Clostridiales sp. 1_7_47FAA (cgj-tang/MAMBO_MCMC_run): Vitamins and Cofactor Biosynthesis
Organism: unclassified Eubacteriales
9 reactions and 8 genes.
The model file names no subsystems; reactions are grouped by the subsystem or pathway that their identifiers have in BiGG, VMH, KEGG or MetaCyc, so a group may be only a fragment of its pathway.

- adenosyl-cobyric acid + 1-Aminopropan-2-ol + ATP → Adenosyl cobinamide + ADP + H+ + phosphate in the cytosol. adenosylcobinamide-phosphate synthase (EC 6.3.1.10), encoded by 0000000.0.peg.4990 [g96].
- adenosyl-cobyric acid + D-1-Aminopropan-2-ol O-phosphate + ATP → Adenosyl cobinamide phosphate + ADP + H+ + phosphate in the cytosol. adenosylcobinamide-phosphate synthase (EC 6.3.1.10), encoded by 0000000.0.peg.4990 [g96].
- S-Adenosyl-L-methionine + cobalt-precorrin 4 → S-Adenosyl-L-homocysteine + cobalt-precorrin 5 + H+ in the cytosol. precorrin-4 C11-methyltransferase (EC 2.1.1.133), encoded by 0000000.0.peg.4982 [g309].
- S-Adenosyl-L-methionine + cobalt-precorrin 5 + H2O → acetaldehyde + S-Adenosyl-L-homocysteine + cobalt-precorrin 6 + H+ in the cytosol. precorrin-5 C1-methyltransferase (EC 2.1.1.-), encoded by 0000000.0.peg.4981 [g310].
- 2 S-Adenosyl-L-methionine + cobalt-dihydro-precorrin 6 → 2 S-Adenosyl-L-homocysteine + CO2 + cobalt-precorrin 8 + H+ in the cytosol. precorrin-6Y C5,15-methyltransferase (decarboxylating) (EC 2.1.1.132), encoded by 0000000.0.peg.4984 [g311].
- cobalt-precorrin 8 ⇌ Cobyrinate in the cytosol. precorrin-8X methylmutase (EC 5.4.1.2), encoded by 0000000.0.peg.4993 [g313].
- 2 ATP + Cobyrinate + 2 L-glutamine + H2O → 2 ADP + Cob(II)yrinate a,c diamide + 2 L-glutamate(1-) + H+ + Diphosphate in the cytosol. Cob(II)yrinate a,c-diamide synthase (glutamine-hydrolysing) (EC 6.3.1.-), encoded by 0000000.0.peg.4985 [g322].
- 2 Cob(II)yrinate a,c diamide + NADH → 2 Cob(I)yrinate a,c diamide + H+ + NAD+ in the cytosol. cob(II)yrinic acid a,c-diamide reductase (EC 1.16.8.1), encoded by 457421.5.peg.4985 [g321].
- Co2+ + dihydrosirohydrochlorin → cobalt-precorrin 2 + 3 H+ in the cytosol. sirohydrochlorin cobaltochelatase (EC 4.99.1.3), encoded by 457421.5.peg.5360 [g1119].

Genes: 0000000.0.peg.4990, 0000000.0.peg.4982, 0000000.0.peg.4981, 0000000.0.peg.4984, 0000000.0.peg.4993, 457421.5.peg.4985, 0000000.0.peg.4985, 457421.5.peg.5360